# TCA Cycle (SMP0509790)

Organism: Escherichia coli O157:H7
Category: Metabolite Pathway / Metabolic
Propagated by homology from SMP0000802

## Description
The citric acid cycle (also named tricarboxylic acid (TCA) cycle or the Krebs cycle), is a collection of 9 enzyme-catalyzed chemical reactions that occur in all living cells undergoing aerobic respiration. The citric acid cycle itself was officially identified in 1937 by Hans Adolf Krebs, who received the Nobel Prize for this discovery in 1953. In eukaryotes, the citric acid cycle occurs in the mitochondria. In prokaryotes, the TCA cycle occurs in the cytoplasm. The TCA cycle starts with acetyl-CoA, which is the “fuel†for the entire cycle. This important molecule comes from the breakdown of glycogen (a stored form of glucose), fats, and many amino acids. At beginning, acetyl-CoA first transfers its 2-carbon acetyl group to the 4-carbon acceptor compound called oxaloacetate to form the 6-carbon compound (citrate) for which the cycle is named. The resulting citrate will have numbers of chemical transformations, whereby it loses one carboxyl group (leading to the 5-carbon compound called alpha-ketoglutarate) and then a second carboxyl group (leading to the 4-carbon compound called succinate). Succinate molecule is further oxidized to fumarate, then malate and finally oxaloacetate. The regeneration of the 4-carbon oxaloacetate, allows the TCA cycle to continue. Oxidation step generates energy that is transferring energy-rich electrons for NAD+ to form NADH in TCA cycle. Each acetyl group will generate 3 NADH in TCA cycle.

## References
PMID 9421904, PMID 1541275, PMID 9097039, PMID 8202364, PMID 9278503, PMID 16738553, PMID 9352899, PMID 3112144, PMID 8905232, PMID 6376123, PMID 6376124, PMID 6352260, PMID 3002435, PMID 9097040